One subsystem of L_lactis_310 (DriesClose/Validation-PaRMMoSaHN), a genome-scale metabolic model of an organism or community that the file does not name: 4 reactions and 2 genes.

- H2O + N-Acetyl-D-glucosamine 6-phosphate -> Acetate + D-Glucosamine phosphate in the cytosol. N-Acetyl-D-glucosamine-6-phosphate amidohydrolase (EC 3.5.1.25, 3.5.1.80), encoded by MAHDIM_07595.
- H2O + N-Acetyl-D-galactosamine 6-phosphate <-> Acetate + D-Galactosamine 6-phosphate in the cytosol. N-Acetyl-D-galactosamine 6-phosphate amidohydrolase (EC 3.5.1.25, 3.5.1.80), encoded by MAHDIM_07595.
- H2O + D-Glucosamine phosphate -> NH3 + D-fructose-6-phosphate in the cytosol. D-glucosamine-6-phosphate aminohydrolase (ketol isomerizing) (EC 3.5.99.6, 5.3.1.10), encoded by MAHDIM_08535.
- H2O + D-Glucosamine phosphate -> NH3 + 6-O-phosphonato-beta-D-fructofuranose in the cytosol. D-glucosamine-6-phosphate aminohydrolase (ketol isomerizing) (EC 3.5.99.6, 5.3.1.10), encoded by MAHDIM_08535.

Subsystem: N-acetylglucosamine degradation I